Pyrimidine synthesis in Staphylococcus aureus subsp aureus DR10
Subsystem of AGORA2 Staphylococcus aureus subsp aureus DR10, a genome-scale metabolic model of Staphylococcus aureus subsp aureus DR10, version 2.01. It holds 23 reactions and 14 genes.

reaction | equation | compartment | EC | gene rule | PMID
CBPS: Carbamoyl-Phosphate Synthase (Glutamine-Hydrolysing) | 2 ATP + L-glutamine + H2O + Bicarbonate -> 2 ADP + Carbamoyl phosphate + L-glutamate + 2 H+ + phosphate | cytosol | 6.3.5.5 | 1155079.3.458_1.peg or 1155079.3.459_4.peg | -
ASPCT: aspartate carbamoyltransferase | L-aspartate + Carbamoyl phosphate -> N-Carbamoyl-L-aspartate + H+ + phosphate | cytosol | 2.1.3.2 | 1155079.3.461_5.peg | -
DHORTS: Dihydroorotase | (S)-dihydroorotate + H2O <-> N-Carbamoyl-L-aspartate + H+ | cytosol | 3.5.2.3 | 1155079.3.460_6.peg | -
CTPS2: CTP Synthase (Glutamine) | ATP + L-glutamine + H2O + UTP -> ADP + CTP + L-glutamate + 2 H+ + phosphate | cytosol | 6.3.4.2 | 1155079.3.1260_19.peg | -
DHORD2: dihydoorotic acid dehydrogenase (quinone8) | (S)-dihydroorotate + Ubiquinone-8 -> Orotate + Ubiquinol-8 | cytosol | 1.3.5.2 | 1155079.3.1775_7.peg | -
OROTPT: Orotidine-5-phosphate pyrophosphate phosphoribosyltransferase | Orotate + 5-Phospho-alpha-D-ribose 1-diphosphate -> Orotidine 5-phosphate + Diphosphate | cytosol | 2.4.2.10 | 1155079.3.456_13.peg | -
OMPDC: Orotidine-5-Phosphate Decarboxylase | H+ + Orotidine 5-phosphate -> CO2 + UMP | cytosol | 4.1.1.23 | 1155079.3.457_14.peg | -
DHORD5: dihydroorotic acid (menaquinone-8) | (S)-dihydroorotate + Menaquinone 8 -> Menaquinol 8 + Orotate | cytosol | 1.3.5.2 | 1155079.3.1775_7.peg | -
URIK1: Uridine Kinase (ATP:Uridine) | ATP + Uridine -> ADP + H+ + UMP | cytosol | 2.7.1.213, 2.7.1.48 | ST398NM02_RS05635 | -
URIK10: cytidine kinase (dCTP:Cytidine) | Cytidine + dCTP -> CMP + dCDP + H+ | cytosol | 2.7.1.48 | ST398NM02_RS05635 | -
URIK11: cytidine kinase (dUTP:Cytidine) | Cytidine + dUTP -> CMP + dUDP + H+ | cytosol | 2.7.1.48 | ST398NM02_RS05635 | -
URIK12: cytidine kinase (dATP:Cytidine) | Cytidine + dATP -> CMP + dADP + H+ | cytosol | 2.7.1.48 | ST398NM02_RS05635 | -
URIK13: cytidine kinase (dGTP:Cytidine) | Cytidine + dGTP -> CMP + dGDP + H+ | cytosol | 2.7.1.48 | ST398NM02_RS05635 | -
URIK14: cytidine kinase (dTTP:Cytidine) | Cytidine + dTTP -> CMP + dTDP + H+ | cytosol | 2.7.1.48 | ST398NM02_RS05635 | -
URIK2: uridine kinase (GTP:Uridine) | GTP + Uridine -> GDP + H+ + UMP | cytosol | 2.7.1.48 | ST398NM02_RS05635 | -
URIK3: uridine kinase (ITP:Uridine) | ITP(3-) + Uridine -> H+ + IDP(3-) + UMP | cytosol | 2.7.1.48 | ST398NM02_RS05635 | -
URIK4: uridine kinase (UTP:Uridine) | Uridine + UTP -> H+ + UDP + UMP | cytosol | 2.7.1.48 | ST398NM02_RS05635 | -
URIK5: uridine kinase (dCTP:Uridine) | dCTP + Uridine -> dCDP + H+ + UMP | cytosol | 2.7.1.48 | ST398NM02_RS05635 | -
URIK6: uridine kinase (dUTP:Uridine) | dUTP + Uridine -> dUDP + H+ + UMP | cytosol | 2.7.1.48 | ST398NM02_RS05635 | -
URIK7: uridine kinase (dATP:Uridine) | dATP + Uridine -> dADP + H+ + UMP | cytosol | 2.7.1.48 | ST398NM02_RS05635 | -
URIK8: uridine kinase (dGTP:Uridine) | dGTP + Uridine -> dGDP + H+ + UMP | cytosol | 2.7.1.48 | ST398NM02_RS05635 | -
URIK9: uridine kinase (dTTP:Uridine) | dTTP + Uridine -> dTDP + H+ + UMP | cytosol | 2.7.1.48 | ST398NM02_RS05635 | -
YUMPS: yUMP synthetase | alpha-D-Ribose 5-phosphate + uracil <-> H2O + Pseudouridine 5-phosphate | cytosol | 4.2.1.70 | (ST398NM02_RS13565 and ST398NM02_RS16595) or (ST398NM02_RS06290 and unknown gene and ST398NM02_RS06745 and unknown genes and ST398NM02_RS05055) | -